Propanoate metabolism in Bibersteinia trehalosi USDA-ARS-USMARC-192
Subsystem of Path2Models BMID000000142246, a genome-scale metabolic model of Bibersteinia trehalosi USDA-ARS-USMARC-192. It holds 15 reactions and 15 genes.
The model assigns no subsystems; reactions are grouped by the KEGG pathway of their KEGG reaction, so a group may be only a fragment of its pathway. Arrows are two-way because the pipeline did not curate directions.

1. 3-Hydroxypropionyl-CoA hydro-lyase (MNXR4458_i), EC 4.2.1.116, 4.2.1.17
   H2O + acryloyl-CoA(4-) <=> 3-hydroxypropanoyl-CoA(4-)  (intracellular)
   Genes: WQG_9520

2. Acetyl-CoA:carbon-dioxide ligase (ADP-forming) (MNXR358_i), EC 6.4.1.2
   H(+) + malonyl-CoA(5-) + ADP + phosphate <=> acetyl-CoA(4-) + ATP + bicarbonate  (intracellular)
   Genes: WQG_10010 or WQG_21250 or WQG_4530 or WQG_4540

3. Acetyl-CoA:acetyl-CoA C-acetyltransferase (MNXR341_i), EC 2.3.1.16, 2.3.1.9
   CoA + acetoacetyl-CoA(4-) <=> 2 acetyl-CoA(4-)  (intracellular)
   Genes: WQG_8670

4. 3-Oxopropanoate:NAD+ oxidoreductase (decarboxylating, CoA-acetylating) (MNXR3607_i), EC 1.2.1.-, 1.2.1.18, 1.2.1.27
   CoA + 3-oxopropanoate + NAD(+) <=> NADH(2-) + CO(2) + acetyl-CoA(4-)  (intracellular)
   Genes: WQG_22390

5. 3-Oxopropanoate:NADP+ oxidoreductase (decarboxylating, CoA-acetylating) (MNXR5704_i), EC 1.2.1.-, 1.2.1.18
   CO(2) + acetyl-CoA(4-) + NADPH <=> CoA + 3-oxopropanoate + NADP(+)  (intracellular)
   Genes: WQG_22390

6. 3-oxopropanoate:NADP+ oxidoreductase (CoA-malonylating) (MNXR8994_i), EC 1.2.1.-, 1.2.1.18, 1.2.1.75
   H(+) + malonyl-CoA(5-) + NADPH <=> CoA + 3-oxopropanoate + NADP(+)  (intracellular)
   Genes: WQG_22390

7. Acetoacetyl-CoA:acetate CoA-transferase (MNXR340_i), EC 2.8.3.8
   acetoacetate + acetyl-CoA(4-) <=> acetoacetyl-CoA(4-) + acetate  (intracellular)
   Genes: WQG_8640 or WQG_8650

8. (S)-Methylmalonate semialdehyde:NAD+ oxidoreductase (CoA-propanoylating) (MNXR3609_i), EC 1.2.1.27
   CoA + NAD(+) + (S)-methylmalonate semialdehyde <=> NADH(2-) + CO(2) + propionyl-CoA(4-)  (intracellular)
   Genes: WQG_22390

9. 3-Oxopropanoate:NAD+ oxidoreductase (decarboxylating, CoA-acetylating) (MNXR15324_i), EC 1.2.1.18
   H(+) + NADH(2-) + (R)-methylmalonyl-CoA(5-) <=> CoA + NAD(+) + (S)-methylmalonate semialdehyde  (intracellular)
   Genes: WQG_22390

10. propanoyl-CoA:phosphate propanoyltransferase (MNXR4501_i), EC 2.3.1.8, 2.3.1.n10
   CoA + propanoyl phosphate <=> propionyl-CoA(4-) + phosphate  (intracellular)
   Genes: WQG_11180

11. propanoyl-CoA:formate C-propanoyltransferase (MNXR3938_i), EC 2.3.1.54
   formate + propionyl-CoA(4-) <=> CoA + 2-oxobutanoate  (intracellular)
   Genes: WQG_6030

12. (2S,3R)-3-Hydroxybutane-1,2,3-tricarboxylate hydro-lyase (MNXR3548_i), EC 4.2.1.99
   (2S,3R)-3-hydroxybutane-1,2,3-tricarboxylate <=> (Z)-but-2-ene-1,2,3-tricarboxylate + H2O  (intracellular)
   Genes: WQG_12840

13. ATP:propanoate phosphotransferase (MNXR4375_i), EC 2.7.2.1, 2.7.2.15
   ATP + propionate <=> propanoyl phosphate + ADP  (intracellular)
   Genes: WQG_11190

14. Succinate:CoA ligase (ADP-forming) (MNXR4958_i), EC 6.2.1.4, 6.2.1.5
   ADP + phosphate + succinyl-CoA(5-) <=> CoA + succinate(2-) + ATP  (intracellular)
   Genes: WQG_6080 or WQG_6090

15. Succinate:CoA ligase (GDP-forming) (MNXR55927_i), EC 6.2.1.4
   H(+) + CoA + succinate(2-) + GTP <=> GDP(2-) + phosphate + succinyl-CoA(5-)  (intracellular)
   Genes: WQG_6080 or WQG_6090